Organism: Saccharomyces cerevisiae
Category: Metabolite Pathway / Metabolic

## Summary
The biosynthesis of cardiolipin (CL) begins in the endoplasmic reticulum. Glycerone phosphate interacts with an NADPH resulting in the release of NADP and glycerol 3-phosphate. Glycerol 3-phosphate reacts with glycerol-3-phosphate O-acyltransferase resulting in the release of 1-acyl-sn-glycerol 3-phosphate (lysophosphatidic acid or LysoPA). The resulting compound reacts with an acyl-CoA via lysophosphatidate acyltransferase, resulting in the release of a phosphatidic acid (PA or 1,2-diacyl-sn-glycerol 3-phosphate). Phosphatidic acid is transported to the mitochondrial outer membrane. Once in, it gets transported into the mitochondrial inner membrane. The phosphatidic acid reacts with cytidine triphosphate through a phosphatidate cytidyltransferase resulting in the release of a CDP-diacylglycerol (CDP-DG). The resulting compound reacts with a glycerol 3-phosphate through a CDP-diacylglycerol-glycerol-3-phosphate 3-phosphatidyltransferase resulting in the release of cytidine monophosphate and phosphatidylglycerophosphate (PGP). PGP reacts with phosphatidylglycerophosphatase GEP4 resulting in the release of phosphatidylglycerol (PG). PG reacts with a CDP-DG through a cardiolipin synthase resulting in the release of CL and cytidine monophosphate. Cardiolipin remodelling begins with the removal of an acyl chain to form 1-monolysocardiolipin (1-MLCL) via the lipase Cld1p. This is followed by the enzyme Taz1p transferring an acyl chain from a phospholipid (e.g. phosphatidylcholine) to reform cardiolipin.

## Proteins
Glycerol-3-phosphate O-acyltransferase 2 (GPT2, P36148); Glycerol-3-phosphate O-acyltransferase 1 (SCT1, P32784); acyl-CoA:lyso-phospholipid acyltransferase (ALE1, Q08548); Probable 1-acyl-sn-glycerol-3-phosphate acyltransferase (SLC1, P33333); Lipase 4 (TGL4, P36165); Lysophosphatidic acid:oleoyl-CoA acyltransferase 1 (LOA1, Q06508); Lipase 5 (TGL5, Q12043); CDP-diacylglycerol--glycerol-3-phosphate 3-phosphatidyltransferase (PGS1, P25578); Phosphatidate cytidylyltransferase, mitochondrial (TAM41, P53230); Phosphatidylglycerophosphatase GEP4, mitochondrial (GEP4, P38812); Protein UPS1, mitochondrial (UPS1, Q05776); Mitochondrial distribution and morphology protein 34 (MDM34, P53083); Phosphatidate cytidylyltransferase (CDS1, P38221); Mitochondrial distribution and morphology protein 35 (MDM35, O60200); Maintenance of mitochondrial morphology protein 1 (MMM1, P41800); Mitochondrial distribution and morphology protein 10 (MDM10, P18409); Mitochondrial distribution and morphology protein 12 (MDM12, Q92328); Cardiolipin synthase (CMP-forming) (CRD1, Q07560); lipase Cldp1 (CENPK1137D_3078, N1P9W4); transacylase Taz1p (CENPK1137D_1833, N1NWI7)

## Metabolites
(2E)-Hexadecenoyl-CoA; 1-MLCL(0:0/16:0/16:0/16:0); 1-palmitoylglycerol 3-phosphate; 2-MLCL(16:0/16:0/16:0/0:0); CDP-DG(12:0/18:0); CDP-DG(18:1(9Z)/20:0); CL(12:0/18:0/18:1(9Z)/20:0); Coenzyme A; Cytidine monophosphate; Cytidine triphosphate; Glycerol 3-phosphate; Glycerone phosphate; Hydrogen Ion; NADP; NADPH; PA(12:0/18:0); PG(12:0/18:0); PGP(12:0/18:0); Palmityl-CoA; Phosphate; Pyrophosphate; Water

## Reactions and transport
1. Hydrogen Ion + Glycerone phosphate + NADPH => NADP + Glycerol 3-phosphate
2. (2E)-Hexadecenoyl-CoA + Glycerol 3-phosphate => Coenzyme A + 1-palmitoylglycerol 3-phosphate; catalyst: Glycerol-3-phosphate O-acyltransferase (GPT2, SCT1)
3. Palmityl-CoA + 1-palmitoylglycerol 3-phosphate => Coenzyme A + PA(12:0/18:0); catalyst: oleoyl-CoA: lysophosphatidate acyltransferase (LOA1, ALE1, TGL4, SLC1, TGL5)
4. Transport: PA(12:0/18:0) [Endoplasmic Reticulum] => PA(12:0/18:0) [Mitochondrial Outer Membrane]; transporter: ERMES COMPLEX (MMM1, MDM12, MDM10, MDM34)
5. Transport: PA(12:0/18:0) [Mitochondrial Outer Membrane] => PA(12:0/18:0) [Inner Membrane]; transporter: Ups1/Mdm35p heterodimer (UPS1, MDM35)
6. PA(12:0/18:0) + Cytidine triphosphate + Hydrogen Ion => CDP-DG(12:0/18:0) + Pyrophosphate; catalyst: Phosphatidate cytidylyltransferase (CDS1, TAM41); EC 2.7.7.41
7. CDP-DG(12:0/18:0) + Glycerol 3-phosphate => Cytidine monophosphate + Hydrogen Ion + PGP(12:0/18:0); catalyst: CDP-diacylglycerol--glycerol-3-phosphate 3-phosphatidyltransferase (PGS1); EC 2.7.8.5
8. Water + PGP(12:0/18:0) => PG(12:0/18:0) + Phosphate; catalyst: Phosphatidylglycerophosphatase GEP4, mitochondrial (GEP4); EC 3.1.3.27
9. PG(12:0/18:0) + CDP-DG(18:1(9Z)/20:0) => Cytidine monophosphate + CL(12:0/18:0/18:1(9Z)/20:0) + Hydrogen Ion; catalyst: Cardiolipin synthase (CMP-forming) (CRD1); EC 2.7.8.41
10. CL(12:0/18:0/18:1(9Z)/20:0) => CL(12:0/18:0/18:1(9Z)/20:0) (the change is not specified)
11. CL(12:0/18:0/18:1(9Z)/20:0) => 1-MLCL(0:0/16:0/16:0/16:0); catalyst: lipase Cldp1 (CENPK1137D_3078)
12. 1-MLCL(0:0/16:0/16:0/16:0) => 2-MLCL(16:0/16:0/16:0/0:0)
13. 2-MLCL(16:0/16:0/16:0/0:0) => 2-MLCL(16:0/16:0/16:0/0:0) (the change is not specified)
14. 2-MLCL(16:0/16:0/16:0/0:0) => CL(12:0/18:0/18:1(9Z)/20:0); catalyst: transacylase Taz1p (CENPK1137D_1833)

## References
PMID 8196651, PMID 7961476, PMID 15210723, PMID 7476212, PMID 8789261, PMID 9169874, PMID 11544256, PMID 8196765, PMID 24374639, PMID 7608137, PMID 1332308, PMID 8972579, PMID 8203164

Pathway: Cardiolipin Biosynthesis CL(12:0/18:0/18:1(9Z)/20:0) (SMP0007072, PW007930)